# Valine, leucine and isoleucine degradation - Burkholderia pseudomallei MSHR520
KEGG pathway bpsd00280
Organism: Burkholderia pseudomallei MSHR520 (Prokaryotes > Bacteria > Betaproteobacteria > Burkholderia)
Projected from a reference pathway through KEGG orthologs, so not all of it need apply to this organism.
Class: Metabolism > Amino acid metabolism

[Leucine degradation, leucine => acetoacetate + acetyl-CoA (module M00036, complete in this genome)]
(1) L-Leucine <=> 4-Methyl-2-oxopentanoate. L-Leucine + 2-Oxoglutarate <=> 4-Methyl-2-oxopentanoate + L-Glutamate (R01090, EC 2.6.1.42). Catalysed by branched-chain amino acid aminotransferase: ilvE (BBX_3181), ilvE (BBX_4376).
(2) 4-Methyl-2-oxopentanoate + Enzyme N6-(lipoyl)lysine => [Dihydrolipoyllysine-residue (2-methylpropanoyl)transferase] S-(3-methylbutanoyl)dihydrolipoyllysine. 4-Methyl-2-oxopentanoate + Thiamin diphosphate <=> 3-Methyl-1-hydroxybutyl-ThPP + CO2 (R07601, EC 1.2.4.4). Catalysed by 2-oxoisovalerate dehydrogenase E1 component subunit alpha: bkdA1 (BBX_4916); 2-oxoisovalerate dehydrogenase E1 component subunit beta: bkdA2 (BBX_4915). Then: 3-Methyl-1-hydroxybutyl-ThPP + Enzyme N6-(lipoyl)lysine <=> [Dihydrolipoyllysine-residue (2-methylpropanoyl)transferase] S-(3-methylbutanoyl)dihydrolipoyllysine + Thiamin diphosphate (R07602, EC 1.2.4.4). Catalysed by 2-oxoisovalerate dehydrogenase E1 component subunit alpha: bkdA1; 2-oxoisovalerate dehydrogenase E1 component subunit beta: bkdA2.
(3) [Dihydrolipoyllysine-residue (2-methylpropanoyl)transferase] S-(3-methylbutanoyl)dihydrolipoyllysine => 3-Methylbutanoyl-CoA + Enzyme N6-(dihydrolipoyl)lysine. 3-Methylbutanoyl-CoA + Enzyme N6-(dihydrolipoyl)lysine <=> CoA + [Dihydrolipoyllysine-residue (2-methylpropanoyl)transferase] S-(3-methylbutanoyl)dihydrolipoyllysine (R04097, EC 2.3.1.168). Catalysed by 2-oxoisovalerate dehydrogenase E2 component (dihydrolipoyl transacylase): bkdB (BBX_4914).
(4) Enzyme N6-(dihydrolipoyl)lysine => Enzyme N6-(lipoyl)lysine. Enzyme N6-(dihydrolipoyl)lysine + NAD+ <=> Enzyme N6-(lipoyl)lysine + NADH + H+ (R07618, EC 1.8.1.4). Catalysed by dihydrolipoyl dehydrogenase: lpdA (BBX_1592), lpdA (BBX_2379), lpdA (BBX_4913).
(5) From the product of step 3: 3-Methylbutanoyl-CoA => 3-Methylcrotonyl-CoA. 3-Methylbutanoyl-CoA + FAD <=> 3-Methylcrotonyl-CoA + FADH2 (R04095, EC 1.3.8.4, 1.3.8.7). Catalysed by acyl-CoA dehydrogenase: BBX_2734, BBX_3339, BBX_3445, BBX_4425, BBX_4619; isovaleryl-CoA dehydrogenase: BBX_3918.
(6) 3-Methylcrotonyl-CoA => 3-Methylglutaconyl-CoA. ATP + 3-Methylcrotonyl-CoA + HCO3- <=> ADP + Orthophosphate + 3-Methylglutaconyl-CoA (R04138, EC 6.4.1.4). Catalysed by 3-methylcrotonyl-CoA carboxylase alpha subunit: BBX_3915; 3-methylcrotonyl-CoA carboxylase beta subunit: BBX_3917.
(7) 3-Methylglutaconyl-CoA <=> (S)-3-Hydroxy-3-methylglutaryl-CoA. (S)-3-Hydroxy-3-methylglutaryl-CoA <=> 3-Methylglutaconyl-CoA + H2O (R02085, EC 4.2.1.18). Catalysed by methylglutaconyl-CoA hydratase: BBX_3916.
(8) (S)-3-Hydroxy-3-methylglutaryl-CoA => Acetoacetate. (S)-3-Hydroxy-3-methylglutaryl-CoA <=> Acetyl-CoA + Acetoacetate (R01360, EC 4.1.3.4). Catalysed by hydroxymethylglutaryl-CoA lyase: BBX_38.

[Further reactions]
3-Methyl-2-oxobutanoic acid + Thiamin diphosphate => 2-Methyl-1-hydroxypropyl-ThPP. 3-Methyl-2-oxobutanoic acid + Thiamin diphosphate <=> 2-Methyl-1-hydroxypropyl-ThPP + CO2 (R07599, EC 1.2.4.4). Catalysed by 2-oxoisovalerate dehydrogenase E1 component subunit alpha: bkdA1; 2-oxoisovalerate dehydrogenase E1 component subunit beta: bkdA2.
2-Methyl-1-hydroxypropyl-ThPP + Enzyme N6-(lipoyl)lysine <=> [Dihydrolipoyllysine-residue (2-methylpropanoyl)transferase] S-(2-methylpropanoyl)dihydrolipoyllysine + Thiamin diphosphate (R07600, EC 1.2.4.4). Catalysed by 2-oxoisovalerate dehydrogenase E1 component subunit alpha: bkdA1; 2-oxoisovalerate dehydrogenase E1 component subunit beta: bkdA2.
(S)-3-Methyl-2-oxopentanoic acid + Thiamin diphosphate => 2-Methyl-1-hydroxybutyl-ThPP. (S)-3-Methyl-2-oxopentanoic acid + Thiamin diphosphate <=> 2-Methyl-1-hydroxybutyl-ThPP + CO2 (R07603, EC 1.2.4.4). Catalysed by 2-oxoisovalerate dehydrogenase E1 component subunit alpha: bkdA1; 2-oxoisovalerate dehydrogenase E1 component subunit beta: bkdA2.
Enzyme N6-(lipoyl)lysine + 2-Methyl-1-hydroxybutyl-ThPP => [Dihydrolipoyllysine-residue (2-methylpropanoyl)transferase] S-(2-methylbutanoyl)dihydrolipoyllysine + Thiamin diphosphate. 2-Methyl-1-hydroxybutyl-ThPP + Enzyme N6-(lipoyl)lysine <=> [Dihydrolipoyllysine-residue (2-methylpropanoyl)transferase] S-(2-methylbutanoyl)dihydrolipoyllysine + Thiamin diphosphate (R07604, EC 1.2.4.4). Catalysed by 2-oxoisovalerate dehydrogenase E1 component subunit alpha: bkdA1; 2-oxoisovalerate dehydrogenase E1 component subunit beta: bkdA2.
[Dihydrolipoyllysine-residue (2-methylpropanoyl)transferase] S-(2-methylbutanoyl)dihydrolipoyllysine => (S)-2-Methylbutanoyl-CoA + Enzyme N6-(dihydrolipoyl)lysine. (S)-2-Methylbutanoyl-CoA + Enzyme N6-(dihydrolipoyl)lysine <=> CoA + [Dihydrolipoyllysine-residue (2-methylpropanoyl)transferase] S-(2-methylbutanoyl)dihydrolipoyllysine (R03174, EC 2.3.1.168). Catalysed by 2-oxoisovalerate dehydrogenase E2 component (dihydrolipoyl transacylase): bkdB.
(S)-2-Methylbutanoyl-CoA => 2-Methylbut-2-enoyl-CoA. (S)-2-Methylbutanoyl-CoA + Acceptor <=> 2-Methylbut-2-enoyl-CoA + Reduced acceptor (R03172, EC 1.3.8.7). Catalysed by acyl-CoA dehydrogenase: BBX_2734, BBX_3339, BBX_3445, BBX_4425, BBX_4619.
2-Methylbut-2-enoyl-CoA => (2S,3S)-3-Hydroxy-2-methylbutanoyl-CoA. (2S,3S)-3-Hydroxy-2-methylbutanoyl-CoA <=> 2-Methylbut-2-enoyl-CoA + H2O (R04204, EC 4.2.1.17). Catalysed by enoyl-CoA hydratase: BBX_773; 3-hydroxyacyl-CoA dehydrogenase / enoyl-CoA hydratase / 3-hydroxybutyryl-CoA epimerase: BBX_272.
(2S,3S)-3-Hydroxy-2-methylbutanoyl-CoA <=> 2-Methylacetoacetyl-CoA. (2S,3S)-3-Hydroxy-2-methylbutanoyl-CoA + NAD+ <=> 2-Methylacetoacetyl-CoA + NADH + H+ (R04203, EC 1.1.1.35). Catalysed by 3-hydroxyacyl-CoA dehydrogenase / enoyl-CoA hydratase / 3-hydroxybutyryl-CoA epimerase: BBX_272.
2-Methylacetoacetyl-CoA => Propanoyl-CoA + Acetyl-CoA. Propanoyl-CoA + Acetyl-CoA <=> CoA + 2-Methylacetoacetyl-CoA (R00927, EC 2.3.1.16). Catalysed by acetyl-CoA acyltransferase: BBX_1906, BBX_3301.
Acetyl-CoA <=> Acetoacetyl-CoA. 2 Acetyl-CoA <=> CoA + Acetoacetyl-CoA (R00238, EC 2.3.1.16, 2.3.1.9). Catalysed by acetyl-CoA C-acetyltransferase: BBX_1906, BBX_2018, BBX_2024, BBX_273; acetyl-CoA acyltransferase: BBX_1906, BBX_3301.
[Dihydrolipoyllysine-residue (2-methylpropanoyl)transferase] S-(2-methylpropanoyl)dihydrolipoyllysine => 2-Methylpropanoyl-CoA + Enzyme N6-(dihydrolipoyl)lysine. 2-Methylpropanoyl-CoA + Enzyme N6-(dihydrolipoyl)lysine <=> CoA + [Dihydrolipoyllysine-residue (2-methylpropanoyl)transferase] S-(2-methylpropanoyl)dihydrolipoyllysine (R02662, EC 2.3.1.168). Catalysed by 2-oxoisovalerate dehydrogenase E2 component (dihydrolipoyl transacylase): bkdB.
2-Methylpropanoyl-CoA => 2-Methylprop-2-enoyl-CoA. 2-Methylpropanoyl-CoA + Acceptor <=> 2-Methylprop-2-enoyl-CoA + Reduced acceptor (R02661, EC 1.3.8.7). Catalysed by acyl-CoA dehydrogenase: BBX_2734, BBX_3339, BBX_3445, BBX_4425, BBX_4619.
2-Methylprop-2-enoyl-CoA => (S)-3-Hydroxyisobutyryl-CoA. 2-Methylprop-2-enoyl-CoA + H2O <=> (S)-3-Hydroxyisobutyryl-CoA (R04224, EC 4.2.1.17). Catalysed by enoyl-CoA hydratase: BBX_773; 3-hydroxyacyl-CoA dehydrogenase / enoyl-CoA hydratase / 3-hydroxybutyryl-CoA epimerase: BBX_272.
(S)-3-Hydroxyisobutyrate <=> (S)-Methylmalonate semialdehyde. (S)-3-Hydroxyisobutyrate + NAD+ <=> (S)-Methylmalonate semialdehyde + NADH + H+ (R05066, EC 1.1.1.31). Catalysed by 3-hydroxyisobutyrate dehydrogenase: BBX_4906, mmsB (BBX_5684).
(S)-Methylmalonate semialdehyde => Methylmalonate. (S)-Methylmalonate semialdehyde + NAD+ + H2O <=> Methylmalonate + NADH + H+ (R03869, EC 1.2.1.3). Catalysed by aldehyde dehydrogenase (NAD+): BBX_2034, BBX_2960.
3-Methylcrotonyl-CoA <=> 3-Hydroxyisovaleryl-CoA. 3-Hydroxyisovaleryl-CoA <=> 3-Methylcrotonyl-CoA + H2O (R04137, EC 4.2.1.17). Catalysed by enoyl-CoA hydratase: BBX_773; 3-hydroxyacyl-CoA dehydrogenase / enoyl-CoA hydratase / 3-hydroxybutyryl-CoA epimerase: BBX_272.
Acetoacetate <=> Acetoacetyl-CoA. Succinyl-CoA + Acetoacetate <=> Succinate + Acetoacetyl-CoA (R00410, EC 2.8.3.5). Catalysed by 3-oxoacid CoA-transferase subunit A: BBX_2429; 3-oxoacid CoA-transferase subunit B: BBX_2428.
L-Valine <=> 3-Methyl-2-oxobutanoic acid. L-Valine + 2-Oxoglutarate <=> 3-Methyl-2-oxobutanoic acid + L-Glutamate (R01214, EC 2.6.1.42). Catalysed by branched-chain amino acid aminotransferase: ilvE.
2-Methyl-3-oxopropanoate => Propanoyl-CoA. 2-Methyl-3-oxopropanoate + CoA + NAD+ <=> Propanoyl-CoA + CO2 + NADH + H+ (R00922, EC 1.2.1.27). Catalysed by malonate-semialdehyde dehydrogenase (acetylating) / methylmalonate-semialdehyde dehydrogenase: mmsA (BBX_348), mmsA (BBX_5683), mmsA (BBX_5815).
L-Isoleucine <=> (S)-3-Methyl-2-oxopentanoic acid. L-Isoleucine + 2-Oxoglutarate <=> (S)-3-Methyl-2-oxopentanoic acid + L-Glutamate (R02199, EC 2.6.1.42). Catalysed by branched-chain amino acid aminotransferase: ilvE.
L-3-Aminoisobutanoate <=> (S)-Methylmalonate semialdehyde. L-Alanine + (S)-Methylmalonate semialdehyde <=> Pyruvate + L-3-Aminoisobutanoate (R04187, EC 2.6.1.18). Catalysed by beta-alanine--pyruvate transaminase: BBX_1195, BBX_5814.

[Compounds on the reference map, across all species]
Acetyl-CoA; Thiamin diphosphate; Succinyl-CoA; Propanoyl-CoA; L-Leucine; 3-Methyl-2-oxobutanoic acid; Acetoacetate; L-Valine; 4-Methyl-2-oxopentanoate; Acetoacetyl-CoA; 2-Methyl-3-oxopropanoate; (S)-3-Hydroxy-3-methylglutaryl-CoA; L-Isoleucine; 2-Methylpropanoyl-CoA; (S)-3-Methyl-2-oxopentanoic acid; (S)-Methylmalonyl-CoA; (R)-3-Amino-2-methylpropanoate; (R)-Methylmalonyl-CoA; Methylmalonate; 3-Methylbutanoyl-CoA; 3-Methylcrotonyl-CoA; 3-Methylglutaconyl-CoA; L-3-Aminoisobutanoate; 2-Methylacetoacetyl-CoA; 2-Methylbut-2-enoyl-CoA; 2-Methylprop-2-enoyl-CoA; (2S,3S)-3-Hydroxy-2-methylbutanoyl-CoA; Branched chain fatty acid; 3-Hydroxyisovaleryl-CoA; (S)-3-Hydroxyisobutyryl-CoA; (S)-3-Hydroxyisobutyrate; (S)-Methylmalonate semialdehyde; Enzyme N6-(lipoyl)lysine; Enzyme N6-(dihydrolipoyl)lysine; 3-Methyl-1-hydroxybutyl-ThPP; [Dihydrolipoyllysine-residue (2-methylpropanoyl)transferase] S-(3-methylbutanoyl)dihydrolipoyllysine; 2-Methyl-1-hydroxypropyl-ThPP; [Dihydrolipoyllysine-residue (2-methylpropanoyl)transferase] S-(2-methylpropanoyl)dihydrolipoyllysine; 2-Methyl-1-hydroxybutyl-ThPP; [Dihydrolipoyllysine-residue (2-methylpropanoyl)transferase] S-(2-methylbutanoyl)dihydrolipoyllysine; (S)-2-Methylbutanoyl-CoA; 3-Hydroxyisovalerate

[Modules complete in this genome]
Leucine degradation, leucine => acetoacetate + acetyl-CoA (M00036)

[Related pathways]
Citrate cycle (TCA cycle); Pyrimidine metabolism; Valine, leucine and isoleucine biosynthesis; Propanoate metabolism; Terpenoid backbone biosynthesis
